546269.21 (emmamglass/ProbioticsAndWomensHealth): Ubiquinone and other terpenoid-quinone biosynthesis
Organism: Filifactor alocis ATCC 35896
13 reactions and 8 genes.
The model file names no subsystems; reactions are grouped by the subsystem or pathway that their identifiers have in BiGG, VMH, KEGG or MetaCyc, so a group may be only a fragment of its pathway.
Identifiers like mdv:C5Q96_00430 are KEGG genes, often of other species, which seem to stand in for this genome's matching genes.

- L-Tyrosine + 2-Oxoglutarate <-> p-hydroxyphenylpyruvate + L-Glutamate in the cytosol. Tyrosine Transaminase (EC 2.6.1.1, 2.6.1.5, 2.6.1.57), encoded by mdv:C5Q96_00430 or faa:HMPREF0389_00952 or faa:HMPREF0389_00493 or faa:HMPREF0389_01442.
- 2-Polyprenyl-6-methoxy-1,4-benzoquinone + S-Adenosyl-L-methionine <-> 2-Polyprenyl-3-methyl-6-methoxy-1,4-benzoquinone + S-Adenosyl-homocysteine + H+ in the cytosol. R08774 (EC 2.1.1.201), encoded by eaa:I862_03080.
- 2dmmq7 + S-Adenosyl-L-methionine <-> S-Adenosyl-homocysteine + H+ + mql7 in the cytosol. S-Adenosyl-L-Methione:Demethylmenaquinone Methyltransferase (EC 2.1.1.163), encoded by eaa:I862_03080.
- Demethylmenaquinol + S-Adenosyl-L-methionine <-> S-Adenosyl-homocysteine + H+ + Menaquinol in the cytosol. S-adenosyl-L-methione:demethylmenaquinol methyltransferase (EC 2.1.1.163), encoded by eaa:I862_03080.
- 2-Octaprenyl-3-methyl-5-hydroxy-6-methoxy-1,4-benzoquinone + S-Adenosyl-L-methionine <-> Ubiquinone-8 + S-Adenosyl-homocysteine + 3 H+ in the cytosol. R05614 (EC 2.1.1.64), encoded by ocy:OSSY52_09730.
- 2-Octaprenyl-6-hydroxyphenol + S-Adenosyl-L-methionine <-> 2-Octaprenyl-6-methoxyphenol + S-Adenosyl-homocysteine + H+ in the cytosol. S-Adenosyl-L-Methionine:3-(All-Trans-Octaprenyl)Benzene-1,2-Diol 2-O-Methyltransferase (EC 2.1.1.222), encoded by ocy:OSSY52_09730.
- 3-Polyprenylcatechol + S-Adenosyl-L-methionine <-> 2-Polyprenyl-6-methoxyphenol + S-Adenosyl-homocysteine + H+ in the cytosol. S-Adenosyl-L-Methionine:3-Polyprenylcatechol 1-O-Methyltransferase; (EC 2.1.1.-, 2.1.1.222), encoded by ocy:OSSY52_09730.
- 2-Polyprenyl-3-methyl-5-hydroxy-6-methoxy-1,4-benzoquinone + S-Adenosyl-L-methionine <-> Q + S-Adenosyl-homocysteine in the cytosol. R08781 (EC 2.1.1.114, 2.1.1.64), encoded by ocy:OSSY52_09730.
- NADH + H+ + mql7 <-> NAD + Menaquinol in the cytosol. Nadh:Menaquinone Oxidoreductase (EC 1.6.5.2), encoded by dwd:DSCW_49790.
- 2-Octaprenyl-6-methoxy-1,4-benzoquinone + S-Adenosyl-L-methionine -> 2-Octaprenyl-3-methyl-6-methoxy-1,4-benzoquinone + S-Adenosyl-homocysteine + H+ in the cytosol. rxn03397_c (EC 2.1.1.201), encoded by eaa:I862_03080.
- Demethylphylloquinone + S-Adenosyl-L-methionine -> Vitamin K1 + S-Adenosyl-homocysteine + H+ in the cytosol. rxn04674 (EC 2.1.1.163), encoded by eaa:I862_03080.
- 4-Hydroxybenzoate + Farnesylfarnesylgeraniol -> 3-Octaprenyl-4-hydroxybenzoate + PPi + H+ in the cytosol. All-Trans-Octaprenyl-Diphosphate:4-Hydroxybenzoate 3-Octaprenyltransferase (EC 2.5.1.-, 2.5.1.39), encoded by faa:HMPREF0389_00005.
- Polyprenyl diphosphate + 4-Hydroxybenzoate <-> 4-Hydroxy-3-polyprenylbenzoate + PPi + H+ in the cytosol. Polyisopentenylpyrolinate:4-hydroxybenzoate nonaprenyltransferase (EC 2.5.1.-, 2.5.1.39), encoded by faa:HMPREF0389_00005.

Genes: mdv:C5Q96_00430, faa:HMPREF0389_00952, faa:HMPREF0389_00493, faa:HMPREF0389_01442, eaa:I862_03080, faa:HMPREF0389_00005, dwd:DSCW_49790, ocy:OSSY52_09730